One subsystem of Path2Models BMID000000141579, a genome-scale metabolic model of Pseudomonas entomophila (strain L48): 4 reactions and 2 genes.
The model assigns no subsystems; reactions are grouped by the KEGG pathway of their KEGG reaction, so a group may be only a fragment of its pathway. Arrows are two-way because the pipeline did not curate directions.

- 2 5'-deoxyadenosine + 2 L-methionine zwitterion + a [lipoyl-carrier protein] N6-lipoyl-L-lysine <=> 2 S-adenosyl-L-methionine + Protein N6-(octanoyl)lysine + 2 a sulfur acceptor in the intracellular. protein N6-(octanoyl)lysine:sulfur sulfurtransferase (EC 2.8.1.8), encoded by lipA [PSEEN4819].
- apoprotein + octanoyl-[acyl-carrier protein] <=> Protein N6-(octanoyl)lysine + holo-[acyl-carrier protein] in the intracellular. octanoyl-[acp]:protein N6-octanoyltransferase (EC 2.3.1.181), encoded by lipB [PSEEN4820].
- holo-[acyl-carrier protein] + a [lipoyl-carrier protein] N6-lipoyl-L-lysine <=> Lipoyl-[acp] + apoprotein in the intracellular. lipoyl-[acp]:protein N6-lipoyltransferase (EC 2.3.1.181), encoded by lipB [PSEEN4820].
- 2 5'-deoxyadenosine + 2 L-methionine zwitterion + Lipoyl-[acp] <=> 2 S-adenosyl-L-methionine + 2 a sulfur acceptor + octanoyl-[acyl-carrier protein] in the intracellular. octanoyl-[acp]:sulfur sulfurtransferase (EC 2.8.1.8), encoded by lipA [PSEEN4819].

Subsystem: Lipoic acid metabolism